Butanoate metabolism in Streptococcus pneumoniae Taiwan19F 14
Subsystem of AGORA2 Streptococcus pneumoniae Taiwan19F 14, a genome-scale metabolic model of Streptococcus pneumoniae Taiwan19F 14, version 2.01. It holds 4 reactions and 6 genes.

reaction | equation | compartment | EC | gene rule | PMID
ACLDC: acetolactate decarboxylase | (S)-2-Acetolactate + proton → (R)-Acetoin + Carbon dioxide | cytosol | 4.1.1.5 | SPT_RS04375 | -
ACTNDH: acetoin dehydrogenase complex | (R)-Acetoin + Coenzyme A + Nicotinamide adenine dinucleotide ⇌ Acetaldehyde + Acetyl-CoA + proton + Nicotinamide adenine dinucleotide - reduced | cytosol | 2.3.1.190 | SPT_RS05890 and SPT_RS05880 and SPT_RS05885 and SPT_RS05895 | -
BTDD_RR: R R butanediol dehydrogenase | R R 2 3 Butanediol + Nicotinamide adenine dinucleotide ⇌ (R)-Acetoin + proton + Nicotinamide adenine dinucleotide - reduced | cytosol | 1.1.1.4 | SPT_RS02365 | -
SBTDOX: (S,S)-Butane-2,3-diol:NAD+ oxidoreductase | (S,S)-2,3-Butanediol + Nicotinamide adenine dinucleotide ⇌ (S)-Acetoin + proton + Nicotinamide adenine dinucleotide - reduced | cytosol | 1.1.1.76 | SPT_RS02365 | -